# Propanoate metabolism - Wolbachia endosymbiont of Listronotus oregonensis
KEGG pathway welo00640
Organism: Wolbachia endosymbiont of Listronotus oregonensis (Prokaryotes > Bacteria > Alphaproteobacteria > Wolbachia)
Genes are placed on KEGG's reference pathway by orthology. The organism may not use every step.
Class: Metabolism > Carbohydrate metabolism

Reactions
Propanoyl-CoA => (S)-Methylmalonyl-CoA. ATP + Propanoyl-CoA + HCO3- <=> ADP + Orthophosphate + (S)-Methylmalonyl-CoA (R01859, EC 6.4.1.3). Catalysed by propionyl-CoA carboxylase beta subunit: NMD99_06560.
Enzyme N6-(dihydrolipoyl)lysine => Enzyme N6-(lipoyl)lysine. Enzyme N6-(dihydrolipoyl)lysine + NAD+ <=> Enzyme N6-(lipoyl)lysine + NADH + H+ (R07618, EC 1.8.1.4). Catalysed by dihydrolipoyl dehydrogenase: lpdA (NMD99_00345), lpdA (NMD99_03030).
Malonyl-CoA => Acetyl-CoA. Malonyl-CoA <=> Acetyl-CoA + CO2 (R00233, EC 4.1.1.9). Catalysed by malonyl-CoA decarboxylase: NMD99_03360.
Succinate <=> Succinyl-CoA. ATP + Succinate + CoA <=> ADP + Orthophosphate + Succinyl-CoA (R00405, EC 6.2.1.5). Catalysed by succinyl-CoA synthetase beta subunit: sucC (NMD99_02940).
